A KEGG organism pathway
Organism: Bacillus velezensis FZB42 (Prokaryotes > Bacteria > Bacilli > Bacillus)
Derived from the reference map by orthology, which does not show that the pathway is active here.

Reaction sequence 1
1) Acetyl-[acyl-carrier protein] + Malonyl-[acyl-carrier protein] => Acetoacetyl-[acp]. Acetyl-[acyl-carrier protein] + Malonyl-[acyl-carrier protein] <=> Acetoacetyl-[acp] + CO2 + Acyl-carrier protein (R04355, EC 2.3.1.179). Catalysed by 3-oxoacyl-[acyl-carrier-protein] synthase II: fabF (RBAM_006010), fabF (RBAM_011340).
2) Acetoacetyl-[acp] => (3R)-3-Hydroxybutanoyl-[acyl-carrier protein]. (3R)-3-Hydroxybutanoyl-[acyl-carrier protein] + NADP+ <=> Acetoacetyl-[acp] + NADPH + H+ (R04533, EC 1.1.1.100). Catalysed by 3-oxoacyl-[acyl-carrier protein] reductase: fabG (RBAM_015740), RBAM_016720, RBAM_022040, RBAM_026350, RBAM_030000.
3) (3R)-3-Hydroxybutanoyl-[acyl-carrier protein] => But-2-enoyl-[acyl-carrier protein]. (3R)-3-Hydroxybutanoyl-[acyl-carrier protein] <=> But-2-enoyl-[acyl-carrier protein] + H2O (R04428, EC 4.2.1.59). Catalysed by 3-hydroxyacyl-[acyl-carrier-protein] dehydratase: fabZ (RBAM_033570).
4) But-2-enoyl-[acyl-carrier protein] => Butyryl-[acp]. Butyryl-[acp] + NAD+ <=> But-2-enoyl-[acyl-carrier protein] + NADH + H+ (R04429, EC 1.3.1.9). Catalysed by enoyl-[acyl-carrier protein] reductase I: fabI (RBAM_011730). Alternatively: Butyryl-[acp] + NADP+ <=> But-2-enoyl-[acyl-carrier protein] + NADPH + H+ (R04430, EC 1.3.1.10, 1.3.1.104). Catalysed by enoyl-[acyl-carrier protein] reductase I: fabI; enoyl-[acyl-carrier protein] reductase III: fabL (RBAM_008740).
5) Butyryl-[acp] + Malonyl-[acyl-carrier protein] => 3-Oxohexanoyl-[acp]. Butyryl-[acp] + Malonyl-[acyl-carrier protein] <=> 3-Oxohexanoyl-[acp] + CO2 + Acyl-carrier protein (R04952, EC 2.3.1.179). Catalysed by 3-oxoacyl-[acyl-carrier-protein] synthase II: fabF.
6) 3-Oxohexanoyl-[acp] => (3R)-3-Hydroxyhexanoyl-[acyl-carrier protein]. (3R)-3-Hydroxyhexanoyl-[acyl-carrier protein] + NADP+ <=> 3-Oxohexanoyl-[acp] + NADPH + H+ (R04953, EC 1.1.1.100). Catalysed by 3-oxoacyl-[acyl-carrier protein] reductase: fabG, RBAM_016720, RBAM_022040, RBAM_026350, RBAM_030000.
7) (3R)-3-Hydroxyhexanoyl-[acyl-carrier protein] => trans-Hex-2-enoyl-[acp]. (3R)-3-Hydroxyhexanoyl-[acyl-carrier protein] <=> trans-Hex-2-enoyl-[acp] + H2O (R04954, EC 4.2.1.59). Catalysed by 3-hydroxyacyl-[acyl-carrier-protein] dehydratase: fabZ.
8) trans-Hex-2-enoyl-[acp] => Hexanoyl-[acp]. Hexanoyl-[acp] + NAD+ <=> trans-Hex-2-enoyl-[acp] + NADH + H+ (R04955, EC 1.3.1.9). Catalysed by enoyl-[acyl-carrier protein] reductase I: fabI. Alternatively: Hexanoyl-[acp] + NADP+ <=> trans-Hex-2-enoyl-[acp] + NADPH + H+ (R04956, EC 1.3.1.10, 1.3.1.104). Catalysed by enoyl-[acyl-carrier protein] reductase I: fabI; enoyl-[acyl-carrier protein] reductase III: fabL.
9) Hexanoyl-[acp] + Malonyl-[acyl-carrier protein] => 3-Oxooctanoyl-[acp]. Hexanoyl-[acp] + Malonyl-[acyl-carrier protein] <=> 3-Oxooctanoyl-[acp] + CO2 + Acyl-carrier protein (R04957, EC 2.3.1.179). Catalysed by 3-oxoacyl-[acyl-carrier-protein] synthase II: fabF.
10) 3-Oxooctanoyl-[acp] => (3R)-3-Hydroxyoctanoyl-[acyl-carrier protein]. (3R)-3-Hydroxyoctanoyl-[acyl-carrier protein] + NADP+ <=> 3-Oxooctanoyl-[acp] + NADPH + H+ (R04536, EC 1.1.1.100). Catalysed by 3-oxoacyl-[acyl-carrier protein] reductase: fabG, RBAM_016720, RBAM_022040, RBAM_026350, RBAM_030000.
11) (3R)-3-Hydroxyoctanoyl-[acyl-carrier protein] => trans-Oct-2-enoyl-[acp]. (3R)-3-Hydroxyoctanoyl-[acyl-carrier protein] <=> trans-Oct-2-enoyl-[acp] + H2O (R04537, EC 4.2.1.59). Catalysed by 3-hydroxyacyl-[acyl-carrier-protein] dehydratase: fabZ.
12) trans-Oct-2-enoyl-[acp] => Octanoyl-[acp]. Octanoyl-[acp] + NAD+ <=> trans-Oct-2-enoyl-[acp] + NADH + H+ (R04958, EC 1.3.1.9). Catalysed by enoyl-[acyl-carrier protein] reductase I: fabI. Alternatively: Octanoyl-[acp] + NADP+ <=> trans-Oct-2-enoyl-[acp] + NADPH + H+ (R04959, EC 1.3.1.10, 1.3.1.104). Catalysed by enoyl-[acyl-carrier protein] reductase I: fabI; enoyl-[acyl-carrier protein] reductase III: fabL.
13) Octanoyl-[acp] + Malonyl-[acyl-carrier protein] => 3-Oxodecanoyl-[acp]. Octanoyl-[acp] + Malonyl-[acyl-carrier protein] <=> 3-Oxodecanoyl-[acp] + CO2 + Acyl-carrier protein (R04960, EC 2.3.1.179). Catalysed by 3-oxoacyl-[acyl-carrier-protein] synthase II: fabF.
14) 3-Oxodecanoyl-[acp] => (3R)-3-Hydroxydecanoyl-[acyl-carrier protein]. (3R)-3-Hydroxydecanoyl-[acyl-carrier protein] + NADP+ <=> 3-Oxodecanoyl-[acp] + NADPH (R04534, EC 1.1.1.100). Catalysed by 3-oxoacyl-[acyl-carrier protein] reductase: fabG, RBAM_016720, RBAM_022040, RBAM_026350, RBAM_030000.
15) (3R)-3-Hydroxydecanoyl-[acyl-carrier protein] => trans-Dec-2-enoyl-[acp]. (3R)-3-Hydroxydecanoyl-[acyl-carrier protein] <=> trans-Dec-2-enoyl-[acp] + H2O (R04535, EC 4.2.1.59). Catalysed by 3-hydroxyacyl-[acyl-carrier-protein] dehydratase: fabZ.
16) trans-Dec-2-enoyl-[acp] => Decanoyl-[acp]. Decanoyl-[acp] + NAD+ <=> trans-Dec-2-enoyl-[acp] + NADH + H+ (R04961, EC 1.3.1.9). Catalysed by enoyl-[acyl-carrier protein] reductase I: fabI. Alternatively: Decanoyl-[acp] + NADP+ <=> trans-Dec-2-enoyl-[acp] + NADPH + H+ (R04962, EC 1.3.1.10, 1.3.1.104). Catalysed by enoyl-[acyl-carrier protein] reductase I: fabI; enoyl-[acyl-carrier protein] reductase III: fabL.
17) Decanoyl-[acp] + Malonyl-[acyl-carrier protein] => 3-Oxododecanoyl-[acp]. Decanoyl-[acp] + Malonyl-[acyl-carrier protein] <=> 3-Oxododecanoyl-[acp] + CO2 + Acyl-carrier protein (R04963, EC 2.3.1.179). Catalysed by 3-oxoacyl-[acyl-carrier-protein] synthase II: fabF.
18) 3-Oxododecanoyl-[acp] => (3R)-3-Hydroxydodecanoyl-[acyl-carrier protein]. (3R)-3-Hydroxydodecanoyl-[acyl-carrier protein] + NADP+ <=> 3-Oxododecanoyl-[acp] + NADPH + H+ (R04964, EC 1.1.1.100). Catalysed by 3-oxoacyl-[acyl-carrier protein] reductase: fabG, RBAM_016720, RBAM_022040, RBAM_026350, RBAM_030000.
19) (3R)-3-Hydroxydodecanoyl-[acyl-carrier protein] => trans-Dodec-2-enoyl-[acp]. (3R)-3-Hydroxydodecanoyl-[acyl-carrier protein] <=> trans-Dodec-2-enoyl-[acp] + H2O (R04965, EC 4.2.1.59). Catalysed by 3-hydroxyacyl-[acyl-carrier-protein] dehydratase: fabZ.
20) trans-Dodec-2-enoyl-[acp] => Dodecanoyl-[acyl-carrier protein]. Dodecanoyl-[acyl-carrier protein] + NAD+ <=> trans-Dodec-2-enoyl-[acp] + NADH + H+ (R04724, EC 1.3.1.9). Catalysed by enoyl-[acyl-carrier protein] reductase I: fabI. Alternatively: Dodecanoyl-[acyl-carrier protein] + NADP+ <=> trans-Dodec-2-enoyl-[acp] + NADPH + H+ (R04725, EC 1.3.1.10, 1.3.1.104). Catalysed by enoyl-[acyl-carrier protein] reductase I: fabI; enoyl-[acyl-carrier protein] reductase III: fabL.
21) Dodecanoyl-[acyl-carrier protein] + Malonyl-[acyl-carrier protein] => 3-Oxotetradecanoyl-[acp]. Dodecanoyl-[acyl-carrier protein] + Malonyl-[acyl-carrier protein] <=> 3-Oxotetradecanoyl-[acp] + CO2 + Acyl-carrier protein (R04726, EC 2.3.1.179). Catalysed by 3-oxoacyl-[acyl-carrier-protein] synthase II: fabF.
22) 3-Oxotetradecanoyl-[acp] => (3R)-3-Hydroxytetradecanoyl-[acyl-carrier protein]. (3R)-3-Hydroxytetradecanoyl-[acyl-carrier protein] + NADP+ <=> 3-Oxotetradecanoyl-[acp] + NADPH + H+ (R04566, EC 1.1.1.100). Catalysed by 3-oxoacyl-[acyl-carrier protein] reductase: fabG, RBAM_016720, RBAM_022040, RBAM_026350, RBAM_030000.
23) (3R)-3-Hydroxytetradecanoyl-[acyl-carrier protein] => trans-Tetradec-2-enoyl-[acp]. (3R)-3-Hydroxytetradecanoyl-[acyl-carrier protein] <=> trans-Tetradec-2-enoyl-[acp] + H2O (R04568, EC 4.2.1.59). Catalysed by 3-hydroxyacyl-[acyl-carrier-protein] dehydratase: fabZ.
24) trans-Tetradec-2-enoyl-[acp] => Tetradecanoyl-[acp]. Tetradecanoyl-[acp] + NAD+ <=> trans-Tetradec-2-enoyl-[acp] + NADH + H+ (R04966, EC 1.3.1.9). Catalysed by enoyl-[acyl-carrier protein] reductase I: fabI. Alternatively: Tetradecanoyl-[acp] + NADP+ <=> trans-Tetradec-2-enoyl-[acp] + NADPH + H+ (R04967, EC 1.3.1.10, 1.3.1.104). Catalysed by enoyl-[acyl-carrier protein] reductase I: fabI; enoyl-[acyl-carrier protein] reductase III: fabL.
25) Tetradecanoyl-[acp] + Malonyl-[acyl-carrier protein] => 3-Oxohexadecanoyl-[acp]. Tetradecanoyl-[acp] + Malonyl-[acyl-carrier protein] <=> 3-Oxohexadecanoyl-[acp] + CO2 + Acyl-carrier protein (R04968, EC 2.3.1.179). Catalysed by 3-oxoacyl-[acyl-carrier-protein] synthase II: fabF.
26) 3-Oxohexadecanoyl-[acp] => (3R)-3-Hydroxypalmitoyl-[acyl-carrier protein]. (3R)-3-Hydroxypalmitoyl-[acyl-carrier protein] + NADP+ <=> 3-Oxohexadecanoyl-[acp] + NADPH + H+ (R04543, EC 1.1.1.100). Catalysed by 3-oxoacyl-[acyl-carrier protein] reductase: fabG, RBAM_016720, RBAM_022040, RBAM_026350, RBAM_030000.
27) (3R)-3-Hydroxypalmitoyl-[acyl-carrier protein] => trans-Hexadec-2-enoyl-[acp]. (3R)-3-Hydroxypalmitoyl-[acyl-carrier protein] <=> trans-Hexadec-2-enoyl-[acp] + H2O (R04544, EC 4.2.1.59). Catalysed by 3-hydroxyacyl-[acyl-carrier-protein] dehydratase: fabZ.
28) trans-Hexadec-2-enoyl-[acp] => Hexadecanoyl-[acp]. Hexadecanoyl-[acp] + NAD+ <=> trans-Hexadec-2-enoyl-[acp] + NADH + H+ (R04969, EC 1.3.1.9). Catalysed by enoyl-[acyl-carrier protein] reductase I: fabI. Alternatively: Hexadecanoyl-[acp] + NADP+ <=> trans-Hexadec-2-enoyl-[acp] + NADPH + H+ (R04970, EC 1.3.1.10, 1.3.1.104). Catalysed by enoyl-[acyl-carrier protein] reductase I: fabI; enoyl-[acyl-carrier protein] reductase III: fabL.

Reaction sequence 2 (genes listed for only part of it)
1) Acetyl-CoA => Malonyl-CoA. ATP + Acetyl-CoA + HCO3- <=> ADP + Orthophosphate + Malonyl-CoA (R00742, EC 6.4.1.2). Catalysed by acetyl-CoA carboxylase, biotin carboxylase subunit: RBAM_018370, accC (RBAM_022670); acetyl-CoA carboxylase carboxyl transferase subunit alpha: accA (RBAM_026250); acetyl-CoA carboxylase carboxyl transferase subunit beta: accD (RBAM_026260); acetyl-CoA carboxylase biotin carboxyl carrier protein: RBAM_018360, accB (RBAM_022680).
2) Malonyl-CoA => Malonyl-[acyl-carrier protein]. Malonyl-CoA + Acyl-carrier protein <=> CoA + Malonyl-[acyl-carrier protein] (R01626, EC 2.3.1.39). Catalysed by [acyl-carrier-protein] S-malonyltransferase: fabD (RBAM_015730), fabD (RBAM_018190).
3) From the substrate of step 1: Acetyl-CoA => Acetyl-[acyl-carrier protein]. Reaction R01624. No gene is listed for this step.
4) Acetyl-[acyl-carrier protein] + Malonyl-[acyl-carrier protein] => Acetoacetyl-[acp]. Reaction R04355 (fabF), as in step 1 of reaction sequence 1.
Alternative to steps 3-4: Acetyl-CoA + Malonyl-[acyl-carrier protein] => Acetoacetyl-[acp]. Acetyl-CoA + Malonyl-[acyl-carrier protein] <=> Acetoacetyl-[acp] + CoA + CO2 (R10707, EC 2.3.1.180). Catalysed by 3-oxoacyl-[acyl-carrier-protein] synthase III: RBAM_010400, RBAM_011330.

Reaction sequence 3 (genes listed for only part of it)
1) Palmitoyl-CoA => trans-Hexadec-2-enoyl-CoA. Reaction R01279. No gene is listed for this step.
2) trans-Hexadec-2-enoyl-CoA <=> (S)-3-Hydroxyhexadecanoyl-CoA. (S)-3-Hydroxyhexadecanoyl-CoA <=> trans-Hexadec-2-enoyl-CoA + H2O (R04738, EC 4.2.1.17). Catalysed by enoyl-CoA hydratase: RBAM_025600.
3) (S)-3-Hydroxyhexadecanoyl-CoA <=> 3-Oxopalmitoyl-CoA. (S)-3-Hydroxyhexadecanoyl-CoA + NAD+ <=> 3-Oxopalmitoyl-CoA + NADH + H+ (R04737, EC 1.1.1.35). Catalysed by 3-hydroxyacyl-CoA dehydrogenase: RBAM_029920.
4) 3-Oxopalmitoyl-CoA <=> Tetradecanoyl-CoA + Acetyl-CoA. Tetradecanoyl-CoA + Acetyl-CoA <=> CoA + 3-Oxopalmitoyl-CoA (R03991, EC 2.3.1.16). Catalysed by acetyl-CoA acyltransferase: RBAM_029910.
5) Tetradecanoyl-CoA => trans-Tetradec-2-enoyl-CoA. Reaction R03990. No gene is listed for this step.
6) trans-Tetradec-2-enoyl-CoA <=> (S)-3-Hydroxytetradecanoyl-CoA. (S)-3-Hydroxytetradecanoyl-CoA <=> trans-Tetradec-2-enoyl-CoA + H2O (R04740, EC 4.2.1.17). Catalysed by enoyl-CoA hydratase: RBAM_025600.
7) (S)-3-Hydroxytetradecanoyl-CoA <=> 3-Oxotetradecanoyl-CoA. (S)-3-Hydroxytetradecanoyl-CoA + NAD+ <=> 3-Oxotetradecanoyl-CoA + NADH (R04739, EC 1.1.1.35). Catalysed by 3-hydroxyacyl-CoA dehydrogenase: RBAM_029920.
8) 3-Oxotetradecanoyl-CoA <=> Lauroyl-CoA + Acetyl-CoA. Lauroyl-CoA + Acetyl-CoA <=> CoA + 3-Oxotetradecanoyl-CoA (R03858, EC 2.3.1.16). Catalysed by acetyl-CoA acyltransferase: RBAM_029910.
9) Lauroyl-CoA => 2-trans-Dodecenoyl-CoA. Reaction R03857. No gene is listed for this step.
10) 2-trans-Dodecenoyl-CoA <=> (S)-3-Hydroxydodecanoyl-CoA. (S)-3-Hydroxydodecanoyl-CoA <=> 2-trans-Dodecenoyl-CoA + H2O (R04170, EC 4.2.1.17). Catalysed by enoyl-CoA hydratase: RBAM_025600.
11) (S)-3-Hydroxydodecanoyl-CoA <=> 3-Oxododecanoyl-CoA. (S)-3-Hydroxydodecanoyl-CoA + NAD+ <=> 3-Oxododecanoyl-CoA + NADH + H+ (R04741, EC 1.1.1.35). Catalysed by 3-hydroxyacyl-CoA dehydrogenase: RBAM_029920.
12) 3-Oxododecanoyl-CoA <=> Decanoyl-CoA + Acetyl-CoA. Decanoyl-CoA + Acetyl-CoA <=> CoA + 3-Oxododecanoyl-CoA (R04742, EC 2.3.1.16). Catalysed by acetyl-CoA acyltransferase: RBAM_029910.
13) Decanoyl-CoA => trans-Dec-2-enoyl-CoA. Reaction R04754. No gene is listed for this step.
14) trans-Dec-2-enoyl-CoA <=> (S)-Hydroxydecanoyl-CoA. (S)-Hydroxydecanoyl-CoA <=> trans-Dec-2-enoyl-CoA + H2O (R04744, EC 4.2.1.17). Catalysed by enoyl-CoA hydratase: RBAM_025600.
15) (S)-Hydroxydecanoyl-CoA <=> 3-Oxodecanoyl-CoA. (S)-Hydroxydecanoyl-CoA + NAD+ <=> 3-Oxodecanoyl-CoA + NADH + H+ (R04743, EC 1.1.1.35). Catalysed by 3-hydroxyacyl-CoA dehydrogenase: RBAM_029920.
16) 3-Oxodecanoyl-CoA <=> Octanoyl-CoA + Acetyl-CoA. Octanoyl-CoA + Acetyl-CoA <=> CoA + 3-Oxodecanoyl-CoA (R03778, EC 2.3.1.16). Catalysed by acetyl-CoA acyltransferase: RBAM_029910.
17) Octanoyl-CoA => trans-Oct-2-enoyl-CoA. Reaction R03777. No gene is listed for this step.
18) trans-Oct-2-enoyl-CoA <=> (S)-3-Hydroxyoctanoyl-CoA. (S)-3-Hydroxyoctanoyl-CoA <=> trans-Oct-2-enoyl-CoA + H2O (R04746, EC 4.2.1.17). Catalysed by enoyl-CoA hydratase: RBAM_025600.
19) (S)-3-Hydroxyoctanoyl-CoA <=> 3-Oxooctanoyl-CoA. (S)-3-Hydroxyoctanoyl-CoA + NAD+ <=> 3-Oxooctanoyl-CoA + NADH + H+ (R04745, EC 1.1.1.35). Catalysed by 3-hydroxyacyl-CoA dehydrogenase: RBAM_029920.
20) 3-Oxooctanoyl-CoA <=> Hexanoyl-CoA + Acetyl-CoA. Hexanoyl-CoA + Acetyl-CoA <=> CoA + 3-Oxooctanoyl-CoA (R04747, EC 2.3.1.16). Catalysed by acetyl-CoA acyltransferase: RBAM_029910.
21) Hexanoyl-CoA => trans-Hex-2-enoyl-CoA. Reaction R04751. No gene is listed for this step.
22) trans-Hex-2-enoyl-CoA <=> (S)-Hydroxyhexanoyl-CoA. Reaction R04749. No gene is listed for this step.
23) (S)-Hydroxyhexanoyl-CoA <=> 3-Oxohexanoyl-CoA. (S)-Hydroxyhexanoyl-CoA + NAD+ <=> 3-Oxohexanoyl-CoA + NADH + H+ (R04748, EC 1.1.1.35). Catalysed by 3-hydroxyacyl-CoA dehydrogenase: RBAM_029920.
24) 3-Oxohexanoyl-CoA <=> Butanoyl-CoA + Acetyl-CoA. Acetyl-CoA + Butanoyl-CoA <=> CoA + 3-Oxohexanoyl-CoA (R01177, EC 2.3.1.16, 2.3.1.9). Catalysed by acetyl-CoA C-acetyltransferase: RBAM_010530, RBAM_022450; acetyl-CoA acyltransferase: RBAM_029910.
25) Butanoyl-CoA <=> Crotonoyl-CoA. Reaction R01175. No gene is listed for this step.
26) Crotonoyl-CoA <=> (S)-3-Hydroxybutanoyl-CoA. (S)-3-Hydroxybutanoyl-CoA <=> Crotonoyl-CoA + H2O (R03026, EC 4.2.1.17). Catalysed by enoyl-CoA hydratase: RBAM_025600.
27) (S)-3-Hydroxybutanoyl-CoA <=> Acetoacetyl-CoA. (S)-3-Hydroxybutanoyl-CoA + NAD+ <=> Acetoacetyl-CoA + NADH + H+ (R01975, EC 1.1.1.35). Catalysed by 3-hydroxyacyl-CoA dehydrogenase: RBAM_029920.
28) Acetoacetyl-CoA <=> Acetyl-CoA. 2 Acetyl-CoA <=> CoA + Acetoacetyl-CoA (R00238, EC 2.3.1.16, 2.3.1.9). Catalysed by acetyl-CoA C-acetyltransferase: RBAM_010530, RBAM_022450; acetyl-CoA acyltransferase: RBAM_029910.

Further reactions
Hexadecanoic acid => Palmitoyl-CoA. ATP + Hexadecanoic acid + CoA <=> AMP + Palmitoyl-CoA + Diphosphate (R01280, EC 6.2.1.3). Catalysed by long-chain-fatty-acid---CoA ligase: RBAM_010470, RBAM_025620.
Hexadecanoyl-[acp] => 3-Oxostearoyl-[acp]. Hexadecanoyl-[acp] + Malonyl-[acyl-carrier protein] <=> 3-Oxostearoyl-[acp] + Acyl-carrier protein + CO2 (R07762, EC 2.3.1.179). Catalysed by 3-oxoacyl-[acyl-carrier-protein] synthase II: fabF.
3-Oxostearoyl-[acp] => (3R)-3-Hydroxyoctadecanoyl-[acyl-carrier protein]. 3-Oxostearoyl-[acp] + NADPH + H+ <=> (3R)-3-Hydroxyoctadecanoyl-[acyl-carrier protein] + NADP+ (R07763, EC 1.1.1.100). Catalysed by 3-oxoacyl-[acyl-carrier protein] reductase: fabG, RBAM_016720, RBAM_022040, RBAM_026350, RBAM_030000.
(3R)-3-Hydroxyoctadecanoyl-[acyl-carrier protein] => (2E)-Octadecenoyl-[acp]. (3R)-3-Hydroxyoctadecanoyl-[acyl-carrier protein] <=> (2E)-Octadecenoyl-[acp] + H2O (R07764, EC 2.3.1.-, 4.2.1.-). Catalysed by 3-hydroxyacyl-[acyl-carrier-protein] dehydratase: fabZ.
(2E)-Octadecenoyl-[acp] => Octadecanoyl-[acyl-carrier protein]. (2E)-Octadecenoyl-[acp] + NADH + H+ <=> Octadecanoyl-[acyl-carrier protein] + NAD+ (R07765, EC 1.3.1.9). Catalysed by enoyl-[acyl-carrier protein] reductase I: fabI.

The pathway described above: Fatty acid metabolism - Bacillus velezensis FZB42
KEGG pathway bay01212
Class: Pathway map

Modules complete in this genome
beta-Oxidation, acyl-CoA synthesis (M00086)
Fatty acid biosynthesis, initiation (M00082)
Fatty acid biosynthesis, elongation (M00083)
